# Phenazine biosynthesis - Halomonas sp. SH5A2
KEGG pathway hash00405
Organism: Halomonas sp. SH5A2 (Prokaryotes > Bacteria > other Gammaproteobacteria > Halomonas)
Genes are placed on KEGG's reference pathway by orthology. The organism may not use every step.
Class: Metabolism > Biosynthesis of other secondary metabolites

## Reactions
- (5S,6S)-6-Amino-5-hydroxycyclohexa-1,3-diene-1-carboxylate <=> (1R,6S)-6-Amino-5-oxocyclohex-2-ene-1-carboxylate (R09707, EC 5.3.3.17). Catalysed by trans-2,3-dihydro-3-hydroxyanthranilate isomerase: HXW73_15670.
- Chorismate => Anthranilate. Chorismate + L-Glutamine <=> Anthranilate + Pyruvate + L-Glutamate (R00986, EC 4.1.3.27). Catalysed by anthranilate synthase component I: HXW73_07180; anthranilate synthase component II: HXW73_07175, HXW73_11425.
